One subsystem of pxh2_transposed_filled_constrained (YahyaFarooqi/AntiGEM), a genome-scale metabolic model of Bacillus subtilis subsp. subtilis str. 168: 10 reactions and 14 genes.
The model file names no subsystems; reactions are grouped by the subsystem or pathway that their identifiers have in BiGG, VMH, KEGG or MetaCyc, so a group may be only a fragment of its pathway.

1. Glucose-6-phosphate isomerase, EC 5.3.1.9
   D-Glucose 6-phosphate → D-Fructose 6-phosphate  (cytosol)
   Genes: pgi

2. Phosphofructokinase, EC 2.7.1.11
   ATP + D-Fructose 6-phosphate → ADP + D-Fructose 1,6-bisphosphate + H+  (cytosol)
   Genes: pfkA

3. Fructose-bisphosphate aldolase, EC 4.1.2.13
   D-Fructose 1,6-bisphosphate → Dihydroxyacetone phosphate + Glyceraldehyde 3-phosphate  (cytosol)
   Genes: iolJ or fbaA

4. Triose-phosphate isomerase, EC 5.3.1.1
   Dihydroxyacetone phosphate → Glyceraldehyde 3-phosphate  (cytosol)
   Genes: tpiA

5. Glyceraldehyde-3-phosphate dehydrogenase, EC 1.2.1.12, 1.2.1.59
   Glyceraldehyde 3-phosphate + NAD+ + Phosphate → 3-Phospho-D-glyceroyl phosphate + H+ + NADH  (cytosol)
   Genes: gapA

6. Phosphoglycerate kinase, EC 2.7.2.3
   3-Phospho-D-glyceroyl phosphate + ADP → 3-Phospho-D-glycerate + ATP  (cytosol)
   Genes: pgk

7. Phosphoglycerate mutase, EC 5.4.2.1, 5.4.2.11, 5.4.2.12
   3-Phospho-D-glycerate → D-Glycerate 2-phosphate  (cytosol)
   Genes: pgm

8. Enolase, EC 4.2.1.11
   D-Glycerate 2-phosphate → H2O + Phosphoenolpyruvate  (cytosol)
   Genes: eno

9. Pyruvate kinase, EC 2.7.1.40
   ADP + H+ + Phosphoenolpyruvate → ATP + Pyruvate  (cytosol)
   Genes: pyk

10. Pyruvate dehydrogenase, EC 1.8.1.4, 1.2.1.51, 1.2.4.1, 2.3.1.12
   CoA + NAD+ + Pyruvate → Acetyl-CoA + CO2 + NADH  (cytosol)
   Genes: pdhA and pdhB and pdhC and pdhD

Subsystem: Glycolysis / Gluconeogenesis